One subsystem of Gut microbiome atlas model msp_0824, a genome-scale metabolic model of [Clostridium] sp. CAG:967 (metagenomic species pangenome msp_0824): 10 reactions.
The model file names no subsystems; reactions are grouped by the subsystem or pathway that their identifiers have in BiGG, VMH, KEGG or MetaCyc, so a group may be only a fragment of its pathway.

reaction | equation | compartment | EC | gene rule | PMID
2-Oxoglutaramate amidohydrolase | H2O + 2-Oxoglutaramate => NH3 + 2-Oxoglutarate | cytosol | 3.5.1.3 | - | -
L-Glutamate:NADP+ oxidoreductase (transaminating) | NADPH + 2-Oxoglutarate + L-Glutamine + H+ => NADP + 2 L-Glutamate | cytosol | 1.4.1.13 | - | -
L-Glutamate:ammonia ligase (ADP-forming) | ATP + NH3 + L-Glutamate => ADP + Phosphate + L-Glutamine + H+ | cytosol | 6.3.1.2 | - | -
L-aspartate:L-glutamine amido-ligase (AMP-forming) | H2O + ATP + L-Aspartate + L-Glutamine => PPi + AMP + L-Glutamate + L-Asparagine | cytosol | 6.3.5.4 | - | -
4-Aminobutanoate:2-oxoglutarate aminotransferase | 2-Oxoglutarate + GABA <=> L-Glutamate + 4-Oxobutanoate | cytosol | 2.6.1.19 | - | -
L-Asparagine amidohydrolase | H2O + L-Asparagine => NH3 + L-Aspartate | cytosol | 3.5.1.1, 3.5.1.38 | - | -
L-Aspartic acid:oxygen oxidoreductase (deaminating) | H2O + O2 + L-Aspartate => NH3 + H2O2 + Oxaloacetate | cytosol | 1.4.3.2, 1.4.3.16 | - | -
L-Glutamine:D-fructose-6-phosphate aminotransferase (hexose | L-Glutamine + D-fructose-6-phosphate => L-Glutamate + D-Glucosamine phosphate | cytosol | 2.6.1.16 | - | -
L-Glutamate:NADP+ oxidoreductase (deaminating) | NADPH + NH3 + 2-Oxoglutarate + H+ => H2O + NADP + L-Glutamate | cytosol | 1.4.1.3, 1.4.1.4 | - | -
2-Oxosuccinamate amidohydrolase | H2O + 2-Oxosuccinamate => NH3 + Oxaloacetate | cytosol | 3.5.1.3 | - | -

Subsystem: Alanine, aspartate and glutamate metabolism